v3.0.0_optimized (paulflang/cell_cycle_petab): Exchange and demand reactions
Organism: an organism or community that the file does not name
20 reactions.

Boundary reactions, cell, enters the system: cell__E2F_DBD_RB1_Ser332u; cell__CCNE; cell__FOXM1_DBD_Thr600u; cell__CCNA; cell__CCNB_CDK1_Thr14_Tyr15u; cell__CDC20_APC; cell__FBXO5_APC_FZR1_Ser182u.
Boundary reactions, cell, leaves the system: cell__E2F_DBD_RB1_Ser332u; cell__E2F_DBD_RB1_Ser332p; cell__E2F_DBD_RB1_Ser332p; cell__CCNE; cell__FBXO5_APC_FZR1_Ser182u; cell__FBXO5_APC_FZR1_Ser182p; cell__FBXO5_APC_FZR1_Ser182p; cell__CCNA; cell__FOXM1_DBD_Thr600u; cell__FOXM1_DBD_Thr600p; cell__CCNB_CDK1_Thr14_Tyr15u; cell__CCNB_CDK1_Thr14_Tyr15p; cell__CDC20_APC.